Model Exported from COBRA Toolbox (emilpaulitz/PCM): MetaCyc:urea cycle
Organism: Arabidopsis thaliana
5 reactions and 6 genes.

1. rxn07456, EC 6.3.5.5
   2 Adenosine 5-triphosphate + Ammonia + Bicarbonate => 2 Adenosine 5-diphosphate + Orthophosphate + 2 H+, proton + Carbamoyl phosphate  (chloroplast)
   Genes: LOC117835130 or LOC117859016 or lcl_NC_048267.1_prot_XP_034598072.1_2379

2. 2-(Nomega-L-arginino)succinate arginine-lyase (fumarate-forming), EC 4.3.2.1
   N-(L-Arginino)succinate <=> L-Arginine + 2 H+, proton + Fumarate  (chloroplast)

3. L-arginine amidinohydrolase, EC 3.5.3.1
   H2O, water + L-Arginine <=> L-Ornithine + Urea  (chloroplast)
   Genes: ARGAH2 [At4g08870]
   Note: Imported from aragem model, gpr from Uniprot

4. Carbamoyl-phosphate:L-ornithine carbamoyltransferase, EC 2.1.3.3
   L-Ornithine + Carbamoyl phosphate <=> Orthophosphate + L-Citrulline  (chloroplast)
   Genes: LOC117834744

5. L-Citrulline:L-aspartate ligase (AMP-forming), EC 6.3.4.5
   Adenosine 5-triphosphate + Aspartate + L-Citrulline => Diphosphate, Pyrophosphate + Adenosine 5-monophosphate + N-(L-Arginino)succinate  (chloroplast)
   Genes: LOC117849928

Genes: LOC117834744, LOC117849928, LOC117835130, LOC117859016, lcl_NC_048267.1_prot_XP_034598072.1_2379, ARGAH2